One subsystem of The Consensus Genome-Scale Metabolic Model of Yeast (hongzhonglu/digital_cell_course), a genome-scale metabolic model of Saccharomyces cerevisiae S288C: 45 reactions and 21 genes.

- 2 ATP + bicarbonate + H2O + L-glutamine => 2 ADP + carbamoyl phosphate + 2 H+ + L-glutamate + phosphate in the cytoplasm. carbamoyl-phosphate synthase (glutamine-hydrolysing) (EC 2.1.3.2, 6.3.5.5), encoded by URA2 and CPA2 and CPA1.
- carbamoyl phosphate + L-aspartate => H+ + N-carbamoyl-L-aspartate + phosphate in the cytoplasm. aspartate carbamoyltransferase (EC 2.1.3.2, 6.3.5.5), encoded by URA2.
- (S)-dihydroorotate + H2O <=> H+ + N-carbamoyl-L-aspartate in the cytoplasm. dihydroorotase (EC 3.5.2.3), encoded by URA4. PMID 2897615.
- dCMP + H+ + H2O <=> ammonium + dUMP in the cytoplasm. dCMP deaminase (EC 3.5.4.12), encoded by DCD1.
- 5,10-methylenetetrahydrofolate + dUMP => dihydrofolic acid + dTMP in the cytoplasm. thymidylate synthase (EC 2.1.1.45), encoded by CDC21.
- ATP + dUMP => ADP + dUDP in the cytoplasm. uridylate kinase (dUMP) (EC 2.7.4.14), encoded by URA6.
- ATP + dUDP <=> ADP + dUTP in the cytoplasm. nucleoside diphosphate kinase (EC 2.7.4.6), encoded by YNK1.
- dUTP + H2O => diphosphate + dUMP + H+ in the cytoplasm. dUTP diphosphatase (EC 3.6.1.23), encoded by HAM1 or DUT1.
- dUMP + H2O => 2'-deoxyuridine + phosphate in the cytoplasm. 5'-nucleotidase (dUMP), no gene assigned.
- 2'-deoxyuridine + ATP => ADP + dUMP + H+ in the cytoplasm. deoxyuridine kinase (ATP:deoxyuridine), no gene assigned.
- (S)-dihydroorotate + fumarate => orotate + succinate in the cytoplasm. dihydoorotic acid dehydrogenase (EC 1.3.98.1), encoded by URA1. PMID 1409592.
- diphosphate + orotidine 5'-(dihydrogen phosphate) <=> orotate + PRPP in the cytoplasm. orotate phosphoribosyltransferase (EC 2.4.2.10), encoded by URA5 or URA10.
- ATP + dTDP => ADP + dTTP in the cytoplasm. nucleoside diphosphate kinase (EC 2.7.4.6), encoded by YNK1.
- ATP + UDP => ADP + UTP in the cytoplasm. nucleoside-diphosphate kinase (ATP:UDP) (EC 2.7.4.6), encoded by YNK1.
- ATP + H2O + L-glutamine + UTP => ADP + CTP + 2 H+ + L-glutamate + phosphate in the cytoplasm. CTP synthase (glutamine) (EC 6.3.4.2), encoded by URA7 or URA8.
- CTP + H+ + TRX1 => dCTP + H2O + TRX1 disulphide in the cytoplasm. ribonucleoside-triphosphate reductase (CTP), encoded by TRX2. alternative MetaNetX ID MNXR137378 (PR #220) | model.S(601,742) curated (PR #222)
- ammonium + ATP + UTP => ADP + CTP + 2 H+ + phosphate in the cytoplasm. CTP synthase (NH3) (EC 6.3.4.2), encoded by URA7 or URA8.
- H+ + UTP + TRX1 => dUTP + H2O + TRX1 disulphide in the cytoplasm. ribonucleoside-triphosphate reductase (UTP), encoded by TRX2. alternative MetaNetX ID MNXR137379 (PR #220) | model.S(601,744) curated (PR #222)
- H+ + orotidine 5'-(dihydrogen phosphate) => carbon dioxide + UMP in the cytoplasm. orotidine-5'-phosphate decarboxylase (EC 4.1.1.23), encoded by URA3.
- ATP + UMP => ADP + UDP in the cytoplasm. UMP kinase (EC 2.7.4.14), encoded by URA6.
- CDP + H+ + TRX1 => dCDP + H2O + TRX1 disulphide in the nucleus. ribonucleotide reductase (EC 1.17.4.1), encoded by RNR1 or RNR4 or RNR3 or RNR2. alternative MetaNetX ID MNXR137339 (PR #220) | model.S(607,748) curated (PR #222)
- ATP + UMP => ADP + UDP in the nucleus. UMP kinase (EC 2.7.4.14), encoded by URA6.
- ATP + dUMP => ADP + dUDP in the nucleus. uridylate kinase (dUMP) (EC 2.7.4.14), encoded by URA6.
- CMP + H2O => cytosine + ribose-5-phosphate in the cytoplasm. CMP nucleosidase, no gene assigned.
- ATP + CMP => ADP + CDP in the cytoplasm. cytidylate kinase (CMP), encoded by URA6.
- ATP + CDP => ADP + CTP in the cytoplasm. nucleoside diphosphate kinase (EC 2.7.4.6), encoded by YNK1.
- CDP + H+ + TRX1 => dCDP + H2O + TRX1 disulphide in the cytoplasm. ribonucleotide reductase (EC 1.17.4.1), encoded by RNR1 or RNR4 or RNR3 or RNR2. alternative MetaNetX ID MNXR137339 (PR #220) | model.S(601,747) curated (PR #222)
- ATP + dCDP => ADP + dCTP in the cytoplasm. nucleoside diphosphate kinase (EC 2.7.4.6), encoded by YNK1.
- ATP + dCMP <=> ADP + dCDP in the cytoplasm. cytidylate kinase (dCMP), encoded by URA6.
- H2O + uridine 2'-phosphate => phosphate + uridine in the cytoplasm. alkaline phosphatase (EC 3.1.3.-), no gene assigned. added after the Biolog update (PR #149); rhea:37355;uridine 2'-phosphate_P Source
- phosphate + uridine <=> alpha-D-ribose 1-phosphate(2-) + uracil in the cytoplasm. pyrimidine-nucleoside phosphorylase (uracil), no gene assigned.
- H2O + 3'-UMP => phosphate + uridine in the cytoplasm. Uridine 3'-monophosphate phosphohydrolase (EC 3.1.3.6), no gene assigned. added after the Biolog update (PR #149); rhea:27890;3'-UMP_P Source
- H2O + cytidine 2'-phosphate => cytidine + phosphate in the cytoplasm. alkaline phosphatase (EC 3.1.3.-), no gene assigned. added after the Biolog update (PR #149); rhea:37351;cytidine 2'-phosphate_P Source
- H2O + thymidine 3'-monophosphate => phosphate + thymidine in the cytoplasm. deoxynucleotide 3'-phosphatase (EC 3.1.3.34), no gene assigned. added after the Biolog update (PR #149); rhea:37247;thymidine 3'-monophosphate_P Source
- ATP + thymidine => ADP + dTMP + H+ in the cytoplasm. thymidine kinase (ATP:thymidine), no gene assigned.
- H2O + thymidine 5'-monophosphate => phosphate + thymidine in the cytoplasm. nucleotide-specific phosphatase (thymidine 5'-monophosphate), no gene assigned. added after the Biolog update (PR #149); thymidine 5'-monophosphate_P Source
- ATP + CDP => ADP + CTP in the mitochondrion. nucleoside diphosphate kinase (EC 2.7.4.6), encoded by YNK1. New rxns from databases curation (PR #304)
- ATP + dADP => ADP + dATP in the mitochondrion. nucleoside diphosphate kinase (EC 2.7.4.6), encoded by YNK1. New rxns from databases curation (PR #304)
- ATP + dCDP => ADP + dCTP in the mitochondrion. nucleoside diphosphate kinase (EC 2.7.4.6), encoded by YNK1. New rxns from databases curation (PR #304)
- ATP + dGDP => ADP + dGTP in the mitochondrion. nucleoside diphosphate kinase (EC 2.7.4.6), encoded by YNK1. New rxns from databases curation (PR #304)
- ATP + dTDP => ADP + dTTP in the mitochondrion. nucleoside diphosphate kinase (EC 2.7.4.6), encoded by YNK1. New rxns from databases curation (PR #304)
- ATP + GDP => ADP + GTP in the mitochondrion. nucleoside diphosphate kinase (EC 2.7.4.6), encoded by YNK1. New rxns from databases curation (PR #304)
- ATP + IDP => ADP + ITP in the mitochondrion. nucleoside diphosphate kinase (EC 2.7.4.6), encoded by YNK1. New rxns from databases curation (PR #304)
- ATP + dIDP <=> ADP + dITP in the mitochondrion. nucleoside diphosphate kinase (EC 2.7.4.6), encoded by YNK1. New rxns from databases curation (PR #304)
- ATP + dUDP <=> ADP + dUTP in the mitochondrion. nucleoside diphosphate kinase (EC 2.7.4.6), encoded by YNK1. New rxns from databases curation (PR #304)

Genes: URA2, CPA2, CPA1, URA7, URA8, DCD1, URA4, HAM1, DUT1, URA1, YNK1, URA5, URA10, URA3, TRX2, RNR1, RNR4, RNR3, RNR2, CDC21, URA6

Subsystem: Pyrimidine metabolism